SRR9220656.asm1 (Gibbons-Lab/2021_microbiome_course_data): Iron uptake and metabolism
Organism: an organism or community that the file does not name
9 reactions and 9 genes.
The model file names no subsystems; reactions are grouped by the subsystem or pathway that their identifiers have in BiGG, VMH, KEGG or MetaCyc, so a group may be only a fragment of its pathway.

1. Carboxymycobactin secretion  to periplasm
   Carboxymycobactin T (R=8 carbon, final carbon is carboxyl group) [cytosol] + H+ [periplasm] → Carboxymycobactin T (R=8 carbon, final carbon is carboxyl group) [periplasm] + H+ [cytosol]

2. Carboxymycobactin secretion  to extracellular
   Carboxymycobactin T (R=8 carbon, final carbon is carboxyl group) [periplasm] + H+ [periplasm] → Carboxymycobactin T (R=8 carbon, final carbon is carboxyl group) [extracellular space] + H+ [cytosol]

3. Iron transport from ferric dicitrate via ABC system  periplasm
   ATP [cytosol] + Fe(III)dicitrate [periplasm] + H2O [cytosol] → ADP [cytosol] + Fe(III)dicitrate [cytosol] + H+ [cytosol] + Phosphate [cytosol]
   Genes: k141_196_175 or (k141_183_14 and k141_183_15 and k141_57_18)

4. Ferric dicitrate chelation
   2 Citrate + Iron (Fe3+) ⇌ Fe(III)dicitrate  (cytosol)
   Genes: none (spontaneous)

5. Ferric dicitrate reductase  fmn
   2 Fe(III)dicitrate + Reduced FMN → 4 Citrate + 2 Fe2+ + FMN C17H19N4O9P + 2 H+  (cytosol)
   Genes: k141_73_91

6. Ferrypioverdine  Pputida specific  Ton dependent transport
   Ferrypyoverdine P putida KT2440 specific [extracellular space] + H+ [periplasm] → Ferrypyoverdine P putida KT2440 specific [periplasm] + H+ [cytosol]
   Genes: k141_198_1 and k141_198_2 and k141_65_7

7. Ferrypyoverdine  dissociation reduction  Pputida specific
   2 Ferrypyoverdine P putida KT2440 specific + Reduced pyrroloquinoline-quinone ⇌ 2 Fe2+ + 2 H+ + Pyrroloquinoline-quinone + 2 Pyoverdine P putida specific  (periplasm)

8. Pyoverdine export system
   ATP [cytosol] + H2O [cytosol] + Pyoverdine P putida specific [periplasm] → ADP [cytosol] + H+ [cytosol] + Phosphate [cytosol] + Pyoverdine P putida specific [extracellular space]
   Genes: k141_194_84

9. Ferripyoverdine complex formation  P putida KT2440 specific
   Iron (Fe3+) + Pyoverdine P putida specific ⇌ Ferrypyoverdine P putida KT2440 specific  (extracellular space)
   Genes: none (spontaneous)

Genes: k141_196_175, k141_183_14, k141_183_15, k141_57_18, k141_73_91, k141_198_1, k141_198_2, k141_65_7, k141_194_84